One subsystem of bin54.mdl (vicru93/Community-scale-metabolic-modelling-in-AD), a genome-scale metabolic model of an organism or community that the file does not name: 8 reactions and 2 genes.
The model file names no subsystems; reactions are grouped by the subsystem or pathway that their identifiers have in BiGG, VMH, KEGG or MetaCyc, so a group may be only a fragment of its pathway.

- FAD + H+ + Octanoyl-CoA <-> FADH2 + (2E)-Octenoyl-CoA in the cytosol. Octanoyl-CoA:oxygen 2-oxidoreductase (EC 1.3.3.6, 1.3.99.-, 1.3.99.13, 1.3.99.3), encoded by bin54.fa_assembly.RAST.CDS.1708 and bin54.fa_assembly.RAST.CDS.1708_mRNA.
- FAD + H+ + Lauroyl-CoA <-> FADH2 + (2E)-Dodecenoyl-CoA in the cytosol. Lauroyl-CoA:(acceptor) 2,3-oxidoreductase (EC 1.3.3.6, 1.3.99.-, 1.3.99.13, 1.3.99.3), encoded by bin54.fa_assembly.RAST.CDS.1708 and bin54.fa_assembly.RAST.CDS.1708_mRNA.
- FAD + H+ + Decanoyl-CoA <-> FADH2 + (2E)-Decenoyl-CoA in the cytosol. Decanoyl-CoA:(acceptor) 2,3-oxidoreductase (EC 1.3.3.6, 1.3.99.-, 1.3.99.13, 1.3.99.3), encoded by bin54.fa_assembly.RAST.CDS.1708 and bin54.fa_assembly.RAST.CDS.1708_mRNA.
- FAD + H+ + Glutaryl-CoA -> CO2 + Crotonyl-CoA + FADH2 in the cytosol. Glutaryl-CoA:(acceptor) 2,3-oxidoreductase (decarboxylating) (EC 1.3.99.7), encoded by bin54.fa_assembly.RAST.CDS.1708 and bin54.fa_assembly.RAST.CDS.1708_mRNA.
- Crotonyl-CoA + FADH2 -> FAD + H+ + Butyryl-CoA in the cytosol. Butanoyl-CoA:oxygen 2-oxidoreductase (EC 1.3.3.6, 1.3.99.-, 1.3.99.3, 1.3.8.1, 1.3.99.2), encoded by bin54.fa_assembly.RAST.CDS.1708 and bin54.fa_assembly.RAST.CDS.1708_mRNA.
- FAD + H+ + Myristoyl-CoA <-> FADH2 + (2E)-Tetradecenoyl-CoA in the cytosol. Tetradecanoyl-CoA:(acceptor) 2,3-oxidoreductase (EC 1.3.3.6, 1.3.99.-, 1.3.99.13, 1.3.99.3), encoded by bin54.fa_assembly.RAST.CDS.1708 and bin54.fa_assembly.RAST.CDS.1708_mRNA.
- FAD + H+ + Palmitoyl-CoA <-> FADH2 + (2E)-Hexadecenoyl-CoA in the cytosol. Palmitoyl-CoA:oxygen 2-oxidoreductase (EC 1.3.99.13, 1.3.3.6, 1.3.99.-, 1.3.99.3, 1.3.8.9), encoded by bin54.fa_assembly.RAST.CDS.1708 and bin54.fa_assembly.RAST.CDS.1708_mRNA.
- FAD + H+ + Hexanoyl-CoA <-> FADH2 + (2E)-Hexenoyl-CoA in the cytosol. Hexanoyl-CoA:(acceptor) 2,3-oxidoreductase (EC 1.3.99.13, 1.3.3.6, 1.3.99.-, 1.3.99.3, 1.3.8.1), encoded by bin54.fa_assembly.RAST.CDS.1708 and bin54.fa_assembly.RAST.CDS.1708_mRNA.

Genes: bin54.fa_assembly.RAST.CDS.1708, bin54.fa_assembly.RAST.CDS.1708_mRNA

Subsystem: Fatty Acid Degradation